bin11.fa_assembly.RAST.mdl (vicru93/Community-scale-metabolic-modelling-in-AD): Murein Recycling
Organism: an organism or community that the file does not name
6 reactions and 14 genes.
The model file names no subsystems; reactions are grouped by the subsystem or pathway that their identifiers have in BiGG, VMH, KEGG or MetaCyc, so a group may be only a fragment of its pathway.

1. murein D,D-endopeptidase (murein4px4p) (periplasm) (rxn08895_c0)
   H2O + two disacharide linked murein units, tetrapeptide corsslinked tetrapeptide (A2pm->D-ala) (middle of chain) ⇌ two linked disacharide tetrapeptide murein units (uncrosslinked, middle of chain)  (cytosol)
   Genes: bin11.fa_assembly.RAST.CDS.268 and bin11.fa_assembly.RAST.CDS.188 and bin11.fa_assembly.RAST.CDS.188_mRNA and bin11.fa_assembly.RAST.CDS.268_mRNA and bin11.fa_assembly.RAST.CDS.339 and bin11.fa_assembly.RAST.CDS.339_mRNA

2. N-Acetyl-D-glucosamine(anhydrous)N-Acetylmuramyl-tripeptide amidase (rxn08073_c0)
   H2O + N-Acetyl-D-glucosamine(anhydrous)N-Acetylmuramyl-tripeptide ⇌ L-alanine-D-glutamate-meso-2,6-diaminoheptanedioate + N-Acetyl-D-glucosamine(anhydrous)N-Acetylmuramic acid  (cytosol)
   Genes: bin11.fa_assembly.RAST.CDS.275_mRNA and bin11.fa_assembly.RAST.CDS.386_mRNA and bin11.fa_assembly.RAST.CDS.751 and bin11.fa_assembly.RAST.CDS.181 and bin11.fa_assembly.RAST.CDS.751_mRNA and bin11.fa_assembly.RAST.CDS.386 and bin11.fa_assembly.RAST.CDS.275 and bin11.fa_assembly.RAST.CDS.181_mRNA

3. anhydrous-N-Acetylmuramyl-tripeptide amidase (rxn08123_c0)
   H2O + 1,6-anhydrous-N-Acetylmuramyl-tripeptide ⇌ L-alanine-D-glutamate-meso-2,6-diaminoheptanedioate + 1,6-anhydrous-N-Acetylmuramate  (cytosol)
   Genes: bin11.fa_assembly.RAST.CDS.275_mRNA and bin11.fa_assembly.RAST.CDS.386_mRNA and bin11.fa_assembly.RAST.CDS.751 and bin11.fa_assembly.RAST.CDS.181 and bin11.fa_assembly.RAST.CDS.751_mRNA and bin11.fa_assembly.RAST.CDS.386 and bin11.fa_assembly.RAST.CDS.275 and bin11.fa_assembly.RAST.CDS.181_mRNA

4. anhydrous-N-Acetylmuramyl-tetrapeptide amidase (rxn08124_c0)
   H2O + 1,6-anhydrous-N-Acetylmuramyl-tetrapeptide ⇌ L-alanine-D-glutamate-meso-2,6-diaminoheptanedioate-D-alanine + 1,6-anhydrous-N-Acetylmuramate  (cytosol)
   Genes: bin11.fa_assembly.RAST.CDS.275_mRNA and bin11.fa_assembly.RAST.CDS.386_mRNA and bin11.fa_assembly.RAST.CDS.751 and bin11.fa_assembly.RAST.CDS.181 and bin11.fa_assembly.RAST.CDS.751_mRNA and bin11.fa_assembly.RAST.CDS.386 and bin11.fa_assembly.RAST.CDS.275 and bin11.fa_assembly.RAST.CDS.181_mRNA

5. N-Acetyl-D-glucosamine(anhydrous)N-Acetylmuramyl-tetrapeptide amidase (rxn08076_c0)
   H2O + N-Acetyl-D-glucosamine(anhydrous)N-Acetylmuramyl-tetrapeptide ⇌ L-alanine-D-glutamate-meso-2,6-diaminoheptanedioate-D-alanine + N-Acetyl-D-glucosamine(anhydrous)N-Acetylmuramic acid  (cytosol)
   Genes: bin11.fa_assembly.RAST.CDS.275_mRNA and bin11.fa_assembly.RAST.CDS.386_mRNA and bin11.fa_assembly.RAST.CDS.751 and bin11.fa_assembly.RAST.CDS.181 and bin11.fa_assembly.RAST.CDS.751_mRNA and bin11.fa_assembly.RAST.CDS.386 and bin11.fa_assembly.RAST.CDS.275 and bin11.fa_assembly.RAST.CDS.181_mRNA

6. murein D,D-endopeptidase (murein4px4px4p) (periplasm) (rxn08898_c0)
   H2O + three disacharide linked murein units (tetrapeptide crosslinked tetrapeptide (A2pm->D-ala) & tetrapeptide corsslinked tetrapeptide (A2pm->D-ala)) (middle of chain) ⇌ three disacharide linked murein units (tetrapeptide crosslinked tetrapeptide (A2pm->D-ala), one uncrosslinked tetrapaptide) (middle of chain)  (cytosol)
   Genes: bin11.fa_assembly.RAST.CDS.268 and bin11.fa_assembly.RAST.CDS.188 and bin11.fa_assembly.RAST.CDS.188_mRNA and bin11.fa_assembly.RAST.CDS.268_mRNA and bin11.fa_assembly.RAST.CDS.339 and bin11.fa_assembly.RAST.CDS.339_mRNA

Genes: bin11.fa_assembly.RAST.CDS.268, bin11.fa_assembly.RAST.CDS.188, bin11.fa_assembly.RAST.CDS.188_mRNA, bin11.fa_assembly.RAST.CDS.268_mRNA, bin11.fa_assembly.RAST.CDS.339, bin11.fa_assembly.RAST.CDS.339_mRNA, bin11.fa_assembly.RAST.CDS.275_mRNA, bin11.fa_assembly.RAST.CDS.386_mRNA, bin11.fa_assembly.RAST.CDS.751, bin11.fa_assembly.RAST.CDS.181, bin11.fa_assembly.RAST.CDS.751_mRNA, bin11.fa_assembly.RAST.CDS.386, bin11.fa_assembly.RAST.CDS.275, bin11.fa_assembly.RAST.CDS.181_mRNA